Cofactor and Prosthetic Group Metabolism in an organism or community that the file does not name
Subsystem of SRR9206224.asm1 (Gibbons-Lab/2021_microbiome_course_data), a genome-scale metabolic model of an organism or community that the file does not name. It holds 20 reactions and 18 genes.
The model file names no subsystems; reactions are grouped by the subsystem or pathway that their identifiers have in BiGG, VMH, KEGG or MetaCyc, so a group may be only a fragment of its pathway.

1. Alkaline phosphatase (Dihydroneopterin) (AKP1_2)
   2-Amino-4-hydroxy-6-(erythro-1,2,3-trihydroxypropyl)dihydropteridine triphosphate + 3 H2O → Dihydroneopterin + 2 H+ + 3 Phosphate  (cytosol)
   Genes: k141_4_112

2. Aminopyrimidine aminohydrolase (AMPAH)
   H2O + Thiamin → 4-Amino-5-hydroxymethyl-2-methylpyrimidine + 4-Methyl-5-(2-hydroxyethyl)-thiazole + H+  (cytosol)

3. Hydroxyethylthiazole kinase (HETZK_1)
   4-Methyl-5-(2-hydroxyethyl)-thiazole + ATP → 4-Methyl-5-(2-phosphoethyl)-thiazole + ADP + H+  (cytosol)
   Genes: k141_25_226

4. GTP cyclohydrolase II (GTPCII_1)
   GTP + 3 H2O → 2 5 Diamino 6 hydroxy 4 5 phosphoribosylamino pyrimidine + Formate + 2 H+ + Diphosphate  (cytosol)
   Genes: k141_7_173

5. ATP:GTP 3'-diphosphotransferase (GTPDPK_1), EC 2.7.6.5
   ATP + GTP → AMP + Guanosine 3'-diphosphate 5'-triphosphate + H+  (cytosol)

6. Pantothenate synthase (PANTS_1)
   Beta-Alanine + ATP + (R)-Pantoate → AMP + (R)-Pantothenate + Diphosphate + H+  (cytosol)
   Genes: k141_7_191

7. Phosphopantothenate-cysteine ligase (PPNCL2_1)
   D-4'-Phosphopantothenate + CTP + L-Cysteine → N-((R)-4-Phosphopantothenoyl)-L-cysteine + CMP + Diphosphate + H+  (cytosol)
   Genes: k141_7_122

8. Pyridoxal kinase (PYDXK_1)
   ATP + Pyridoxal → ADP + Pyridoxal 5'-phosphate + H+  (cytosol)
   Genes: k141_27_44

9. Riboflavin kinase (RBFK_1)
   ATP + Riboflavin C17H20N4O6 → ADP + FMN C17H19N4O9P + H+  (cytosol)
   Genes: k141_19_178

10. FMN adenylyltransferase (FMNAT_1)
   ATP + FMN C17H19N4O9P + H+ → FAD + Diphosphate  (cytosol)
   Genes: k141_19_178

11. Staphyloferrin A Mediated Iron Acquisition (SMIA1)
   Fe2+ + Staphyloferrin A ⇌ Iron bound extracellular staphyloferrin A  (extracellular space)
   Genes: k141_25_145

12. Staphyloferrin B Mediated Iron Acquisition (SMIB1)
   Fe2+ + Staphyloferrin B ⇌ Iron bound extracellular staphyloferrin B  (extracellular space)
   Genes: k141_25_145

13. Superoxide dismutase (SPODM_1)
   2 Superoxide anion + 2 H+ → Hydrogen peroxide + O2  (cytosol)
   Genes: k141_43_133

14. O-succinylbenzoate-CoA ligase (SUCBZL_1)
   ATP + CoA + O-Succinylbenzoate → AMP + Diphosphate + O-Succinylbenzoyl-CoA  (cytosol)
   Genes: k141_24_13

15. Hydrogen peroxide reductase (thioredoxin) (THIORDXi), EC 1.11.1.15, 1.11.1.16
   Hydrogen peroxide + Reduced thioredoxin → 2 H2O + Oxidized thioredoxin  (cytosol)
   Genes: k141_19_120 or k141_42_53 or (k141_19_120 and k141_42_53)

16. Thiazole phosphate synthesis (THZPSN_1)
   ATP + L-Cysteine + 1-deoxy-D-xylulose 5-phosphate + L-Tyrosine → 4-Hydroxy-benzyl alcohol + 4-Methyl-5-(2-phosphoethyl)-thiazole + L-Alanine + AMP + CO2 + H2O + Diphosphate + H+  (cytosol)
   Genes: k141_7_123

17. Uroporphyrinogen methyltransferase (UPP3MT_3)
   2 S-Adenosyl-L-methionine + Uroporphyrinogen III → 2 S-Adenosyl-L-homocysteine + Dihydrosirohydrochlorin + H+  (cytosol)
   Genes: k141_4_87

18. Glycine-cleavage complex (GCCa_1)
   GcvH N6-(lipoyl)lysine + Glycine + H+ → CO2 + S-Aminomethyldihydrolipoylprotein (gcvH)  (cytosol)
   Genes: k141_7_147 and k141_7_148

19. Glycine cleavage complex (GCCb_1)
   S-Aminomethyldihydrolipoylprotein (gcvH) + 5,6,7,8-Tetrahydrofolate → Dihydrolipolprotein (gcvH) + 5,10-Methylenetetrahydrofolate + Ammonium  (cytosol)
   Genes: k141_7_148 and k141_7_149

20. Glycine-cleavage complex (GCCc_1)
   Dihydrolipolprotein (gcvH) + NAD+ ⇌ GcvH N6-(lipoyl)lysine + H+ + NADH  (cytosol)
   Genes: k141_43_35 and k141_7_148